One subsystem of Lactobacillus plantarum JDM1 (Tjmoutinho/Lactobacillus), a genome-scale metabolic model of Lactiplantibacillus plantarum JDM1: 8 reactions and 9 genes.
The model file names no subsystems; reactions are grouped by the subsystem or pathway that their identifiers have in BiGG, VMH, KEGG or MetaCyc, so a group may be only a fragment of its pathway.

1. Nicotinamide amidohydrolase, EC 3.5.1.19, 3.5.1.4
   H2O + Nicotinamide => NH3 + Niacin  (cytosol)
   Genes: 644042_._3_._peg_._2118

2. Nicotinate D-ribonucleotide:diphosphate phosphoribosyltransferase, EC 2.4.2.11
   PPi + Nicotinate ribonucleotide <=> PRPP + Niacin  (cytosol)
   Genes: 644042_._3_._peg_._2245 or 644042_._3_._peg_._457

3. Nicotinate-nucleotide:pyrophosphate phosphoribosyltransferase (carboxylating), EC 2.4.2.19
   H+ + PRPP + Quinolinate => CO2 + PPi + Nicotinate ribonucleotide  (cytosol)
   Genes: 644042_._3_._peg_._938

4. ATP:nicotinamide-nucleotide adenylyltransferase, EC 2.7.7.1, 2.7.7.18
   ATP + Nicotinate ribonucleotide <=> PPi + Deamido-NAD  (cytosol)
   Genes: 644042_._3_._peg_._1286 or 644042_._3_._peg_._1286

5. deamido-NAD+:ammonia ligase (AMP-forming), EC 6.3.1.5, 6.3.5.1
   ATP + NH3 + Deamido-NAD => NAD + PPi + AMP + 2 H+  (cytosol)
   Genes: 644042_._3_._peg_._458

6. ATP:N-ribosylnicotinamide 5'-phosphotransferase, EC 2.7.1.22
   ATP + N-Ribosylnicotinamide <=> ADP + H+ + Nicotinamide ribonucleotide  (cytosol)
   Genes: 644042_._3_._peg_._1700 or 644042_._3_._peg_._708

7. ATP:nicotinamide-nucleotide adenylyltransferase, EC 2.7.7.1, 2.7.7.18
   ATP + Nicotinamide ribonucleotide <=> NAD + PPi  (cytosol)
   Genes: 644042_._3_._peg_._1286

8. ATP:NAD+ 2'-phosphotransferase, EC 2.7.1.23
   ATP + NAD <=> NADP + ADP + H+  (cytosol)
   Genes: 644042_._3_._peg_._1868

Genes: 644042_._3_._peg_._938, 644042_._3_._peg_._2118, 644042_._3_._peg_._1286, 644042_._3_._peg_._2245, 644042_._3_._peg_._457, 644042_._3_._peg_._1700, 644042_._3_._peg_._708, 644042_._3_._peg_._1868, 644042_._3_._peg_._458

Subsystem: Nicotinate and nicotinamide metabolism